Pentose phosphate pathway in Streptomyces coelicolor A3(2)
Subsystem of Streptomyces coelicolor A3(2) (ModelSEED/ProjectNotebooks), a genome-scale metabolic model of Streptomyces coelicolor A3(2). It holds 17 reactions and 31 genes.
The model file names no subsystems; reactions are grouped by the subsystem or pathway that their identifiers have in BiGG, VMH, KEGG or MetaCyc, so a group may be only a fragment of its pathway.

1. 2-Deoxy-D-ribose-5-phosphate acetaldehyde-lyase (rxn00784), EC 4.1.2.4
   deoxyribose-5-phosphate <-> Acetaldehyde + Glyceraldehyde3-phosphate  (cytosol)
   Genes: peg_4869

2. Sedoheptulose-7-phosphate:D-glyceraldehyde-3-phosphate (rxn01200), EC 2.2.1.1
   Glyceraldehyde3-phosphate + Sedoheptulose7-phosphate <-> D-Xylulose5-phosphate + ribose-5-phosphate  (cytosol)
   Genes: peg_6435 or peg_6600 or peg_1902

3. ATP:D-ribose-5-phosphate pyrophosphotransferase (rxn00770), EC 2.7.6.1
   ATP + ribose-5-phosphate <-> AMP + PRPP  (cytosol)
   Genes: peg_750 or peg_3084

4. ATP:D-ribose 5-phosphotransferase (rxn00772), EC 2.7.1.15
   ATP + D-Ribose <-> ADP + ribose-5-phosphate  (cytosol)
   Genes: peg_2712

5. D-Ribose-5-phosphate ketol-isomerase (rxn00777), EC 5.3.1.6
   ribose-5-phosphate <-> D-Ribulose5-phosphate  (cytosol)
   Genes: peg_550 or peg_2592

6. D-Ribulose-5-phosphate 3-epimerase (rxn01116), EC 5.1.3.1
   D-Ribulose5-phosphate <-> D-Xylulose5-phosphate  (cytosol)
   Genes: peg_1431

7. D-Xylulose 5-phosphate D-glyceraldehyde-3-phosphate-lyase (rxn01187), EC 4.1.2.22, 4.1.2.9
   D-Xylulose5-phosphate + H+ + Phosphate -> Acetylphosphate + H2O + Glyceraldehyde3-phosphate  (cytosol)
   Genes: peg_588

8. 2-dehydro-3-deoxy-D-gluconate-6-phosphate (rxn03884), EC 4.1.2.-, 4.1.2.14
   2-Keto-3-deoxy-6-phosphogluconate <-> Pyruvate + Glyceraldehyde3-phosphate  (cytosol)
   Genes: peg_3433 or peg_2263 or peg_3453 or peg_820

9. Sedoheptulose-7-phosphate:D-glyceraldehyde-3-phosphate (rxn01333), EC 2.2.1.2
   Glyceraldehyde3-phosphate + Sedoheptulose7-phosphate <-> D-Erythrose4-phosphate + D-fructose-6-phosphate  (cytosol)
   Genes: peg_6599 or peg_1903

10. Deoxyribokinase (rxn01987), EC 2.7.1.15
   ADP + deoxyribose-5-phosphate <-> Thyminose + ATP  (cytosol)
   Genes: peg_2712

11. beta-D-Glucose-6-phosphate:NADP+ 1-oxoreductase (rxn01975), EC 1.1.1.49
   NADP + beta-D-Glucose 6-phosphate <-> 6-phospho-D-glucono-1-5-lactone + H+ + NADPH  (cytosol)
   Genes: peg_1904 or peg_6598

12. 6-Phospho-D-glucono-1,5-lactone lactonohydrolase (rxn01476), EC 3.1.1.31
   H2O + 6-phospho-D-glucono-1-5-lactone <-> H+ + 6-Phospho-D-gluconate  (cytosol)
   Genes: peg_1906

13. ATP:D-Gluconate 6-phosphotransferase (rxn01275), EC 2.7.1.12
   ATP + GLCN <-> ADP + 6-Phospho-D-gluconate  (cytosol)
   Genes: peg_1646

14. 6-Phospho-D-gluconate:NADP+ 2-oxidoreductase (decarboxylating) (rxn01115), EC 1.1.1.351, 1.1.1.44
   NADP + 6-Phospho-D-gluconate -> CO2 + D-Ribulose5-phosphate + NADPH  (cytosol)
   Genes: peg_6595 or peg_3834 or peg_942

15. D-Glucono-1,5-lactone lactonohydrolase (rxn01107), EC 3.1.1.17
   H2O + Gluconolactone <-> H+ + GLCN  (cytosol)
   Genes: peg_495 or peg_2404

16. D-gluconate hydro-lyase (rxn01121), EC 4.2.1.140, 4.2.1.39
   GLCN -> H2O + 2-keto-3-deoxygluconate  (cytosol)
   Genes: peg_3435

17. ATP:2-dehydro-3-deoxy-D-gluconate 6-phosphotransferase (rxn01123), EC 2.7.1.178, 2.7.1.45
   2-keto-3-deoxygluconate + ATP <-> ADP + 2-Keto-3-deoxy-6-phosphogluconate  (cytosol)
   Genes: peg_819 or peg_3434 or peg_3452 or peg_4943